One subsystem of Lactobacillus thailandensis DSM 22698 = JCM 13996 (Tjmoutinho/Lactobacillus), a genome-scale metabolic model of Lacticaseibacillus thailandensis DSM 22698 = JCM 13996: 4 reactions and 3 genes.
The model file names no subsystems; reactions are grouped by the subsystem or pathway that their identifiers have in BiGG, VMH, KEGG or MetaCyc, so a group may be only a fragment of its pathway.

1. (R)-Glycerate:NAD+ oxidoreductase, EC 1.1.1.60
   NAD + Glycerate <=> NADH + H+ + Tartronate semialdehyde  (cytosol)
   Genes: 1423810_._3_._peg_._1387 or 1423810_._3_._peg_._1387

2. (R)-Glycerate:NADP+ oxidoreductase, EC 1.1.1.60
   NADP + Glycerate <=> NADPH + H+ + Tartronate semialdehyde  (cytosol)
   Genes: 1423810_._3_._peg_._1387 or 1423810_._3_._peg_._1387

3. glycine synthase, EC 1.4.4.2, 1.8.1.4, 2.1.2.10
   NAD + Glycine + Tetrahydrofolate <=> NADH + CO2 + NH3 + 5-10-Methylenetetrahydrofolate  (cytosol)
   Genes: 1423810_._3_._peg_._2600

4. hydroxypyruvate carboxy-lyase (glycolaldehyde-forming), EC 4.1.1.40
   H+ + Hydroxypyruvate <=> CO2 + Glycolaldehyde  (cytosol)
   Genes: 1423810_._3_._peg_._1257

Subsystem: Glyoxylate and dicarboxylate metabolism